pair5_40-250REF (csiro/PLUM): Fatty Acid Metabolism
Organism: Pseudomonas aeruginosa PAO1
5 reactions.
The model file names no subsystems; reactions are grouped by the subsystem or pathway that their identifiers have in BiGG, VMH, KEGG or MetaCyc, so a group may be only a fragment of its pathway.

1. Acetyl CoA C acyltransferase  3 oxononaryl CoA
   3 Oxononanoyl CoA + CoA -> Acetyl-CoA + Heptanoyl-COA  (cytosol)

2. Fatty acid synthase  n C80   lumped reaction, EC 2.3.1.85
   Acetyl-CoA + 8 H+ + 3 Malonyl CoA C24H33N7O19P3S + 6 NADPH -> Octanoate (n-C8:0) + 3 CO2 + 4 CoA + 2 H2O + 6 NADP+  (cytosol)

3. Acyl-CoA synthetase (7:0)
   Heptanoate + ATP + CoA -> AMP + Heptanoyl-COA + Diphosphate  (cytosol)

4. Cis trans isomerization  cis trans isomerization  3Z 6Z dodec dienoyl CoA
   Cis cis dodedec 3 6 dienoyl CoA -> Trans cis dodedec 2 6 dienoyl CoA  (cytosol)

5. 3 hydroxyacyl CoA dehydrogenase  3 oxo  6Z  dodedecenyl CoA
   S 3 hydroxy 6Z dodedecenyl CoA + NAD+ -> 3 oxo 6Z dodedecenyl CoA + H+ + NADH  (cytosol)